1234380.3 (emmamglass/PATHGENN): C5-Branched dibasic acid metabolism
Organism: Cutibacterium acnes C1
3 reactions and 3 genes.
The model file names no subsystems; reactions are grouped by the subsystem or pathway that their identifiers have in BiGG, VMH, KEGG or MetaCyc, so a group may be only a fragment of its pathway.
Gene identifiers with a prefix, such as pac:PPA1754, appear to be sequence matches in KEGG and can belong to other species.

1. Itaconate--CoA ligase (ADP-forming), EC 6.2.1.5
   Itaconate + ATP + CoA ⇌ Itaconyl-CoA + ADP + Phosphate  (cytosol)
   Genes: pac:PPA1754 or pacc:PAC1_09025

2. Succinyl-CoA:citramalate CoA-transferase, EC 2.8.3.20, 2.8.3.7
   Succinyl-CoA + Itaconate ⇌ Succinate + Itaconyl-CoA  (cytosol)
   Genes: llg:44548918_02119

3. Succinyl-CoA:citramalate CoA-transferase, EC 2.8.3.7
   S-Citramalate + Succinyl-CoA ⇌ Succinate + L-Citramalyl-CoA  (cytosol)
   Genes: llg:44548918_02119